Butanoate metabolism in Anaerococcus lactolyticus ATCC 51172
Subsystem of EMBL GEMs Anaerococcus lactolyticus ATCC 51172, a genome-scale metabolic model of Anaerococcus lactolyticus ATCC 51172. It holds 4 reactions and 1 gene.
The model file names no subsystems; reactions are grouped by the subsystem or pathway that their identifiers have in BiGG, VMH, KEGG or MetaCyc, so a group may be only a fragment of its pathway.

- 4-Hydroxybutanoyl-CoA => H2O + Vinylacetyl-CoA in the cytosol. 4-hydroxybutanoyl-CoA dehydratase, no gene assigned.
- ATP + Butyrate (n-C4:0) => ADP + Butanoyl phosphate in the cytosol. Butyrate kinase (EC 2.7.2.7), no gene assigned.
- Butanoyl-CoA + Phosphate <=> CoA + Butanoyl phosphate in the cytosol. Phosphate butyryltransferase (EC 2.3.1.19), encoded by WP_004827202.1.
- CO2 + H2O <=> H+ + Bicarbonate in the cytosol. HCO3 equilibration reaction (EC 4.2.1.1), spontaneous (no gene).